# Pentose phosphate pathway - Leptotrichia sp. oral taxon 212
KEGG pathway leo00030
Organism: Leptotrichia sp. oral taxon 212 (Prokaryotes > Bacteria > Fusobacteriota > Leptotrichia)
Projected from a reference pathway through KEGG orthologs, so not all of it need apply to this organism.
Only part of this genome's gene assignments is listed here.
Class: Metabolism > Carbohydrate metabolism

The pentose phosphate pathway is a process of glucose turnover that produces NADPH as reducing equivalents and pentoses as essential parts of nucleotides. There are two different phases in the pathway. One is irreversible oxidative phase in which glucose-6P is converted to ribulose-5P by oxidative decarboxylation, and NADPH is generated. The other is reversible non-oxidative phase in which phosphorylated sugars are interconverted to generate xylulose-5P, ribulose-5P, and ribose-5P. Phosphoribosyl pyrophosphate (PRPP) formed from ribose-5P is an activated compound used in the biosynthesis of histidine and purine/pyrimidine nucleotides. This pathway map also shows the Entner-Doudoroff pathway where 6-P-gluconate is dehydrated and then cleaved into pyruvate and glyceraldehyde-3P.

## Formaldehyde assimilation, ribulose monophosphate pathway (module M00345, partly present)
1. D-Ribulose 5-phosphate + Formaldehyde <=> D-arabino-Hex-3-ulose 6-phosphate. Reaction R05338.
2. D-arabino-Hex-3-ulose 6-phosphate <=> D-Fructose 6-phosphate. Reaction R05339.
3. D-Fructose 6-phosphate => D-Fructose 1,6-bisphosphate. ATP + D-Fructose 6-phosphate <=> ADP + D-Fructose 1,6-bisphosphate (R00756, EC 2.7.1.11). Catalysed by 6-phosphofructokinase 1: AMK43_06690.
4. D-Fructose 1,6-bisphosphate <=> D-Glyceraldehyde 3-phosphate. D-Fructose 1,6-bisphosphate <=> Glycerone phosphate + D-Glyceraldehyde 3-phosphate (R01068, EC 4.1.2.13). Catalysed by fructose-bisphosphate aldolase, class II: AMK43_06795.

## Further reactions
* D-Fructose 6-phosphate <=> alpha-D-Glucose 6-phosphate. alpha-D-Glucose 6-phosphate <=> D-Fructose 6-phosphate (R13199, EC 5.3.1.9). Catalysed by glucose-6-phosphate isomerase: AMK43_10715.
* alpha-D-Glucose 6-phosphate <=> beta-D-Glucose 6-phosphate (R02739, EC 5.3.1.9). Catalysed by glucose-6-phosphate isomerase: AMK43_10715.
* D-Ribose 5-phosphate <=> 5-Phospho-alpha-D-ribose 1-diphosphate. ATP + D-Ribose 5-phosphate <=> AMP + 5-Phospho-alpha-D-ribose 1-diphosphate (R01049, EC 2.7.6.1). Catalysed by ribose-phosphate pyrophosphokinase: AMK43_10725.
* D-Glyceraldehyde 3-phosphate => 3-Phospho-D-glycerate. D-Glyceraldehyde 3-phosphate + NADP+ + H2O <=> 3-Phospho-D-glycerate + NADPH + H+ (R01058, EC 1.2.1.9). Catalysed by glyceraldehyde-3-phosphate dehydrogenase (NADP+): AMK43_09155.
* D-Fructose 1,6-bisphosphate => D-Fructose 6-phosphate. D-Fructose 1,6-bisphosphate + H2O <=> D-Fructose 6-phosphate + Orthophosphate (R00762, EC 3.1.3.11). Catalysed by fructose-1,6-bisphosphatase III: AMK43_06585.
* alpha-D-Glucose 6-phosphate <=> beta-D-Fructose 6-phosphate (R02740, EC 5.3.1.9). Catalysed by glucose-6-phosphate isomerase: AMK43_10715.
* alpha-D-Ribose 1-phosphate <=> D-Ribose 5-phosphate (R01057, EC 5.4.2.2, 5.4.2.7). Catalysed by phosphoglucomutase: AMK43_01800, AMK43_11065; phosphopentomutase: AMK43_02860, AMK43_07250.
* 2-Deoxy-D-ribose 1-phosphate <=> 2-Deoxy-D-ribose 5-phosphate (R02749, EC 5.4.2.7). Catalysed by phosphopentomutase: AMK43_02860, AMK43_07250.

## Modules complete in this genome
* PRPP biosynthesis, ribose-5P => PRPP (M00005)
